One subsystem of v4.1.2 (JBiaggi/GECKO), a genome-scale metabolic model of Yarrowia lipolytica: 63 reactions and 15 genes.

1. acetyl-CoA C-acetyltransferase, EC 2.3.1.9
   0.907568 prot_Q6CFB6 + 2 acetyl-CoA => acetoacetyl-CoA + CoA  (cytoplasm)
   Genes: YALI0B08536g

2. hydroxymethylglutaryl CoA synthase, EC 2.3.3.10
   2.47485 prot_Q6BZW0 + acetoacetyl-CoA + acetyl-CoA + H2O => 3-hydroxy-3-methylglutaryl-CoA + CoA + H+  (cytoplasm)
   Genes: YALI0F30481g
   Note: Reaction included due to orthology and bidirectional BLAST with S. cerevisiae gene, added by getModelFromHomology

3. hydroxymethylglutaryl CoA reductase, EC 1.1.1.34
   6.27274 prot_Q6C704 + 3-hydroxy-3-methylglutaryl-CoA + 2 H+ + 2 NADPH => (R)-mevalonate + CoA + 2 NADP(+)  (cytoplasm)
   Genes: YALI0E04807g
   Note: Reaction included due to orthology and bidirectional BLAST with S. cerevisiae gene, added by getModelFromHomology

4. mevalonate kinase (atp), EC 2.7.1.36
   0.470945 prot_Q6CEF6 + (R)-mevalonate + ATP => (R)-5-phosphomevalonic acid + ADP + H+  (cytoplasm)
   Genes: YALI0B16038g
   Note: Reaction included due to orthology with S. cerevisiae gene, added by getModelFromHomology

5. phosphomevalonate kinase, EC 2.7.4.2
   0.185181 prot_Q6C6U3 + (R)-5-phosphomevalonic acid + ATP => (R)-5-diphosphomevalonic acid + ADP  (cytoplasm)
   Genes: YALI0E06193g
   Note: Reaction included due to orthology and bidirectional BLAST with S. cerevisiae gene, added by getModelFromHomology

6. mevalonate pyrophoshate decarboxylase, EC 4.1.1.33
   0.219716 prot_Q6C2S1 + (R)-5-diphosphomevalonic acid + ATP => ADP + CO2 + isopentenyl diphosphate + phosphate  (cytoplasm)
   Genes: YALI0F05632g
   Note: Reaction included due to orthology and bidirectional BLAST with S. cerevisiae gene, added by getModelFromHomology

7. dimethylallyltranstransferase, EC 2.5.1.1, 2.5.1.10
   0.338341 prot_Q6C6W3 + isopentenyl diphosphate + prenyl diphosphate => diphosphate + geranyl diphosphate  (cytoplasm)
   Genes: YALI0E05753g
   Note: Reaction included due to orthology and bidirectional BLAST with S. cerevisiae gene, added by getModelFromHomology

8. geranyltranstransferase, EC 2.5.1.1, 2.5.1.10
   0.40223 prot_Q6C6W3 + geranyl diphosphate + isopentenyl diphosphate => farnesyl diphosphate + diphosphate  (cytoplasm)
   Genes: YALI0E05753g
   Note: Reaction included due to orthology and bidirectional BLAST with S. cerevisiae gene, added by getModelFromHomology

9. farnesyltranstransferase, EC 2.5.1.-, 2.5.1.1, 2.5.1.10, 2.5.1.29
   9.42323 prot_Q6C8T9 + farnesyl diphosphate + isopentenyl diphosphate => geranylgeranyl diphosphate + diphosphate  (cytoplasm)
   Genes: YALI0D17050g
   Evidence: PMID 7665600
   Note: Reaction included due to orthology and bidirectional BLAST with S. cerevisiae gene, added by getModelFromHomology

10. isopentenyl-diphosphate D-isomerase, EC 5.3.3.2
   0.0002822 prot_Q6C2Y8 + isopentenyl diphosphate => prenyl diphosphate  (cytoplasm)
   Genes: YALI0F04015g
   Note: Reaction included due to orthology and bidirectional BLAST with S. cerevisiae gene, added by getModelFromHomology

11. isopentenyl-diphosphate D-isomerase (reversible), EC 5.3.3.2
   0.0600101 prot_Q6C2Y8 + prenyl diphosphate => isopentenyl diphosphate  (cytoplasm)
   Genes: YALI0F04015g
   Note: Reaction included due to orthology and bidirectional BLAST with S. cerevisiae gene, added by getModelFromHomology

12. mevalonate kinase (ctp), EC 2.7.1.36
   0.392376 prot_Q6CEF6 + (R)-mevalonate + CTP => (R)-5-phosphomevalonic acid + CDP + H+  (cytoplasm)
   Genes: YALI0B16038g
   Note: Reaction included due to orthology with S. cerevisiae gene, added by getModelFromHomology

13. mevalonate kinase (gtp), EC 2.7.1.36
   0.470945 prot_Q6CEF6 + (R)-mevalonate + GTP => (R)-5-phosphomevalonic acid + GDP + H+  (cytoplasm)
   Genes: YALI0B16038g
   Note: Reaction included due to orthology with S. cerevisiae gene, added by getModelFromHomology

14. mevalonate kinase (UTP), EC 2.7.1.36
   0.470945 prot_Q6CEF6 + (R)-mevalonate + UTP => (R)-5-phosphomevalonic acid + H+ + UDP  (cytoplasm)
   Genes: YALI0B16038g
   Note: Reaction included due to orthology with S. cerevisiae gene, added by getModelFromHomology

15. acetyl-CoA C-acetyltransferase, EC 2.3.1.9
   4.09805 prot_Q6L8K7 + 2 acetyl-CoA => acetoacetyl-CoA + CoA  (cytoplasm)
   Genes: YALI0E11099g

16. acetyl-CoA C-acetyltransferase, EC 2.3.1.9
   0.907568 prot_Q6CFB6 [cytoplasm] + 2 acetyl-CoA [mitochondrion] => acetoacetyl-CoA [mitochondrion] + CoA [mitochondrion]
   Genes: YALI0B08536g

17. hydroxymethylglutaryl CoA synthase, EC 2.3.3.10
   2.47485 prot_Q6BZW0 [cytoplasm] + acetoacetyl-CoA [mitochondrion] + acetyl-CoA [mitochondrion] + H2O [mitochondrion] => 3-hydroxy-3-methylglutaryl-CoA [mitochondrion] + CoA [mitochondrion] + H+ [mitochondrion]
   Genes: YALI0F30481g
   Note: Reaction included due to orthology and bidirectional BLAST with S. cerevisiae gene, added by getModelFromHomology

18. acetyl-CoA C-acetyltransferase, EC 2.3.1.9
   4.09805 prot_Q6L8K7 [cytoplasm] + 2 acetyl-CoA [mitochondrion] => acetoacetyl-CoA [mitochondrion] + CoA [mitochondrion]
   Genes: YALI0E11099g

19. trans-pentaprenyltranstransferase, EC 2.5.1.-
   26.8281 prot_Q6CBH3 [cytoplasm] + isopentenyl diphosphate [mitochondrion] + pentaprenyl diphosphate [mitochondrion] => diphosphate [mitochondrion] + hexaprenyl diphosphate [mitochondrion]
   Genes: YALI0C18755g
   Evidence: PMID 2198286
   Note: Reaction included due to orthology and bidirectional BLAST with S. cerevisiae gene, added by getModelFromHomology

20. CAAX farnesyltransferase, EC 2.5.1.58
   0.984741 prot_Q6C928 + 0.828857 prot_Q6CEF2 + 4-hydroxybenzoate + nonaprenyl diphosphate => diphosphate + 2 H+ + nonaprenyl 4-hydroxybenzoate  (cytoplasm)
   Genes: YALI0D14762g and YALI0B16126g
   Evidence: PMID 1763050
   Note: Reaction included due to orthology with S. cerevisiae gene, added by getModelFromHomology

21. CAAX farnesyltransferase (reversible), EC 2.5.1.58
   3.64798 prot_Q6C928 + 3.0705 prot_Q6CEF2 + diphosphate + 2 H+ + nonaprenyl 4-hydroxybenzoate => 4-hydroxybenzoate + nonaprenyl diphosphate  (cytoplasm)
   Genes: YALI0D14762g and YALI0B16126g
   Evidence: PMID 1763050
   Note: Reaction included due to orthology with S. cerevisiae gene, added by getModelFromHomology

22. cis-prenyltransferase step 01, EC 2.5.1.87
   1.31673 prot_Q6CBH1 [cytoplasm] + farnesyl diphosphate [lipid particle] + isopentenyl diphosphate [lipid particle] => diphosphate [lipid particle] + geranylgeranyl diphosphate [lipid particle]
   Genes: YALI0C18799g
   Evidence: PMID 12702274
   Note: Reaction included due to orthology and bidirectional BLAST with S. cerevisiae gene, added by getModelFromHomology

23. cis-prenyltransferase step 02, EC 2.5.1.87
   1.31673 prot_Q6CBH1 [cytoplasm] + geranylgeranyl diphosphate [lipid particle] + isopentenyl diphosphate [lipid particle] => diphosphate [lipid particle] + pentaprenyl diphosphate [lipid particle]
   Genes: YALI0C18799g
   Evidence: PMID 12702274
   Note: Reaction included due to orthology and bidirectional BLAST with S. cerevisiae gene, added by getModelFromHomology

24. cis-prenyltransferase step 03, EC 2.5.1.87
   1.31673 prot_Q6CBH1 [cytoplasm] + isopentenyl diphosphate [lipid particle] + pentaprenyl diphosphate [lipid particle] => diphosphate [lipid particle] + hexaprenyl diphosphate [lipid particle]
   Genes: YALI0C18799g
   Evidence: PMID 12702274
   Note: Reaction included due to orthology and bidirectional BLAST with S. cerevisiae gene, added by getModelFromHomology

25. cis-prenyltransferase step 04, EC 2.5.1.87
   1.31673 prot_Q6CBH1 [cytoplasm] + hexaprenyl diphosphate [lipid particle] + isopentenyl diphosphate [lipid particle] => diphosphate [lipid particle] + heptaprenyl diphosphate [lipid particle]
   Genes: YALI0C18799g
   Evidence: PMID 12702274
   Note: Reaction included due to orthology and bidirectional BLAST with S. cerevisiae gene, added by getModelFromHomology

26. cis-prenyltransferase step 05, EC 2.5.1.87
   1.31673 prot_Q6CBH1 [cytoplasm] + heptaprenyl diphosphate [lipid particle] + isopentenyl diphosphate [lipid particle] => diphosphate [lipid particle] + octaprenyl diphosphate [lipid particle]
   Genes: YALI0C18799g
   Evidence: PMID 12702274
   Note: Reaction included due to orthology and bidirectional BLAST with S. cerevisiae gene, added by getModelFromHomology

27. cis-prenyltransferase step 06, EC 2.5.1.87
   1.31673 prot_Q6CBH1 [cytoplasm] + isopentenyl diphosphate [lipid particle] + octaprenyl diphosphate [lipid particle] => diphosphate [lipid particle] + nonaprenyl diphosphate [lipid particle]
   Genes: YALI0C18799g
   Evidence: PMID 12702274
   Note: Reaction included due to orthology and bidirectional BLAST with S. cerevisiae gene, added by getModelFromHomology

28. cis-prenyltransferase step 07, EC 2.5.1.87
   1.31673 prot_Q6CBH1 [cytoplasm] + isopentenyl diphosphate [lipid particle] + nonaprenyl diphosphate [lipid particle] => decaprenyl diphosphate [lipid particle] + diphosphate [lipid particle]
   Genes: YALI0C18799g
   Evidence: PMID 12702274
   Note: Reaction included due to orthology and bidirectional BLAST with S. cerevisiae gene, added by getModelFromHomology

29. cis-prenyltransferase step 08, EC 2.5.1.87
   1.31673 prot_Q6CBH1 [cytoplasm] + decaprenyl diphosphate [lipid particle] + isopentenyl diphosphate [lipid particle] => diphosphate [lipid particle] + undecaprenyl diphosphate [lipid particle]
   Genes: YALI0C18799g
   Evidence: PMID 12702274
   Note: Reaction included due to orthology and bidirectional BLAST with S. cerevisiae gene, added by getModelFromHomology

30. cis-prenyltransferase step 09, EC 2.5.1.87
   1.31673 prot_Q6CBH1 [cytoplasm] + isopentenyl diphosphate [lipid particle] + undecaprenyl diphosphate [lipid particle] => diphosphate [lipid particle] + dodecaprenyl diphosphate [lipid particle]
   Genes: YALI0C18799g
   Evidence: PMID 12702274
   Note: Reaction included due to orthology and bidirectional BLAST with S. cerevisiae gene, added by getModelFromHomology

31. cis-prenyltransferase step 10, EC 2.5.1.87
   1.31673 prot_Q6CBH1 [cytoplasm] + dodecaprenyl diphosphate [lipid particle] + isopentenyl diphosphate [lipid particle] => diphosphate [lipid particle] + tridecaprenyl diphosphate [lipid particle]
   Genes: YALI0C18799g
   Evidence: PMID 12702274
   Note: Reaction included due to orthology and bidirectional BLAST with S. cerevisiae gene, added by getModelFromHomology

32. cis-prenyltransferase step 11, EC 2.5.1.87
   1.31673 prot_Q6CBH1 [cytoplasm] + isopentenyl diphosphate [lipid particle] + tridecaprenyl diphosphate [lipid particle] => diphosphate [lipid particle] + tetradecaprenyl diphosphate [lipid particle]
   Genes: YALI0C18799g
   Evidence: PMID 12702274
   Note: Reaction included due to orthology and bidirectional BLAST with S. cerevisiae gene, added by getModelFromHomology

33. cis-prenyltransferase step 12, EC 2.5.1.87
   1.31673 prot_Q6CBH1 [cytoplasm] + isopentenyl diphosphate [lipid particle] + tetradecaprenyl diphosphate [lipid particle] => diphosphate [lipid particle] + pentadecaprenyl diphosphate [lipid particle]
   Genes: YALI0C18799g
   Evidence: PMID 12702274
   Note: Reaction included due to orthology and bidirectional BLAST with S. cerevisiae gene, added by getModelFromHomology

34. cis-prenyltransferase step 13, EC 2.5.1.87
   1.31673 prot_Q6CBH1 [cytoplasm] + isopentenyl diphosphate [lipid particle] + pentadecaprenyl diphosphate [lipid particle] => diphosphate [lipid particle] + hexadecaprenyl diphosphate [lipid particle]
   Genes: YALI0C18799g
   Evidence: PMID 12702274
   Note: Reaction included due to orthology and bidirectional BLAST with S. cerevisiae gene, added by getModelFromHomology

35. cis-prenyltransferase step 14, EC 2.5.1.87
   1.31673 prot_Q6CBH1 [cytoplasm] + hexadecaprenyl diphosphate [lipid particle] + isopentenyl diphosphate [lipid particle] => diphosphate [lipid particle] + heptadecaprenyl diphosphate [lipid particle]
   Genes: YALI0C18799g
   Evidence: PMID 12702274
   Note: Reaction included due to orthology and bidirectional BLAST with S. cerevisiae gene, added by getModelFromHomology

36. cis-prenyltransferase step 14 (reversible), EC 2.5.1.87
   9.76195 prot_Q6CBH1 [cytoplasm] + diphosphate [lipid particle] + heptadecaprenyl diphosphate [lipid particle] => hexadecaprenyl diphosphate [lipid particle] + isopentenyl diphosphate [lipid particle]
   Genes: YALI0C18799g
   Evidence: PMID 12702274
   Note: Reaction included due to orthology and bidirectional BLAST with S. cerevisiae gene, added by getModelFromHomology

37. cis-prenyltransferase step 14, EC 2.5.1.87
   10.8446 prot_Q6C8R7 [cytoplasm] + hexadecaprenyl diphosphate [lipid particle] + isopentenyl diphosphate [lipid particle] => diphosphate [lipid particle] + heptadecaprenyl diphosphate [lipid particle]
   Genes: YALI0D17556g
   Evidence: PMID 12702274
   Note: Reaction included due to orthology and bidirectional BLAST with S. cerevisiae gene, added by getModelFromHomology

38. cis-prenyltransferase step 14 (reversible), EC 2.5.1.87
   10.8049 prot_Q6C8R7 [cytoplasm] + diphosphate [lipid particle] + heptadecaprenyl diphosphate [lipid particle] => hexadecaprenyl diphosphate [lipid particle] + isopentenyl diphosphate [lipid particle]
   Genes: YALI0D17556g
   Evidence: PMID 12702274
   Note: Reaction included due to orthology and bidirectional BLAST with S. cerevisiae gene, added by getModelFromHomology

39. cis-prenyltransferase step 01, EC 2.5.1.87
   12.8585 prot_Q6C8R7 [cytoplasm] + farnesyl diphosphate [lipid particle] + isopentenyl diphosphate [lipid particle] => diphosphate [lipid particle] + geranylgeranyl diphosphate [lipid particle]
   Genes: YALI0D17556g
   Evidence: PMID 12702274
   Note: Reaction included due to orthology and bidirectional BLAST with S. cerevisiae gene, added by getModelFromHomology

40. cis-prenyltransferase step 02, EC 2.5.1.87
   12.8585 prot_Q6C8R7 [cytoplasm] + geranylgeranyl diphosphate [lipid particle] + isopentenyl diphosphate [lipid particle] => diphosphate [lipid particle] + pentaprenyl diphosphate [lipid particle]
   Genes: YALI0D17556g
   Evidence: PMID 12702274
   Note: Reaction included due to orthology and bidirectional BLAST with S. cerevisiae gene, added by getModelFromHomology

41. cis-prenyltransferase step 03, EC 2.5.1.87
   12.7366 prot_Q6C8R7 [cytoplasm] + isopentenyl diphosphate [lipid particle] + pentaprenyl diphosphate [lipid particle] => diphosphate [lipid particle] + hexaprenyl diphosphate [lipid particle]
   Genes: YALI0D17556g
   Evidence: PMID 12702274
   Note: Reaction included due to orthology and bidirectional BLAST with S. cerevisiae gene, added by getModelFromHomology

42. cis-prenyltransferase step 04, EC 2.5.1.87
   11.9159 prot_Q6C8R7 [cytoplasm] + hexaprenyl diphosphate [lipid particle] + isopentenyl diphosphate [lipid particle] => diphosphate [lipid particle] + heptaprenyl diphosphate [lipid particle]
   Genes: YALI0D17556g
   Evidence: PMID 12702274
   Note: Reaction included due to orthology and bidirectional BLAST with S. cerevisiae gene, added by getModelFromHomology

43. cis-prenyltransferase step 05, EC 2.5.1.87
   11.6799 prot_Q6C8R7 [cytoplasm] + heptaprenyl diphosphate [lipid particle] + isopentenyl diphosphate [lipid particle] => diphosphate [lipid particle] + octaprenyl diphosphate [lipid particle]
   Genes: YALI0D17556g
   Evidence: PMID 12702274
   Note: Reaction included due to orthology and bidirectional BLAST with S. cerevisiae gene, added by getModelFromHomology

44. cis-prenyltransferase step 06, EC 2.5.1.87
   11.499 prot_Q6C8R7 [cytoplasm] + isopentenyl diphosphate [lipid particle] + octaprenyl diphosphate [lipid particle] => diphosphate [lipid particle] + nonaprenyl diphosphate [lipid particle]
   Genes: YALI0D17556g
   Evidence: PMID 12702274
   Note: Reaction included due to orthology and bidirectional BLAST with S. cerevisiae gene, added by getModelFromHomology

45. cis-prenyltransferase step 07, EC 2.5.1.87
   11.3563 prot_Q6C8R7 [cytoplasm] + isopentenyl diphosphate [lipid particle] + nonaprenyl diphosphate [lipid particle] => decaprenyl diphosphate [lipid particle] + diphosphate [lipid particle]
   Genes: YALI0D17556g
   Evidence: PMID 12702274
   Note: Reaction included due to orthology and bidirectional BLAST with S. cerevisiae gene, added by getModelFromHomology

46. cis-prenyltransferase step 08, EC 2.5.1.87
   11.242 prot_Q6C8R7 [cytoplasm] + decaprenyl diphosphate [lipid particle] + isopentenyl diphosphate [lipid particle] => diphosphate [lipid particle] + undecaprenyl diphosphate [lipid particle]
   Genes: YALI0D17556g
   Evidence: PMID 12702274
   Note: Reaction included due to orthology and bidirectional BLAST with S. cerevisiae gene, added by getModelFromHomology

47. cis-prenyltransferase step 09, EC 2.5.1.87
   11.1464 prot_Q6C8R7 [cytoplasm] + isopentenyl diphosphate [lipid particle] + undecaprenyl diphosphate [lipid particle] => diphosphate [lipid particle] + dodecaprenyl diphosphate [lipid particle]
   Genes: YALI0D17556g
   Evidence: PMID 12702274
   Note: Reaction included due to orthology and bidirectional BLAST with S. cerevisiae gene, added by getModelFromHomology

48. cis-prenyltransferase step 10, EC 2.5.1.87
   11.0662 prot_Q6C8R7 [cytoplasm] + dodecaprenyl diphosphate [lipid particle] + isopentenyl diphosphate [lipid particle] => diphosphate [lipid particle] + tridecaprenyl diphosphate [lipid particle]
   Genes: YALI0D17556g
   Evidence: PMID 12702274
   Note: Reaction included due to orthology and bidirectional BLAST with S. cerevisiae gene, added by getModelFromHomology

49. cis-prenyltransferase step 11, EC 2.5.1.87
   10.9986 prot_Q6C8R7 [cytoplasm] + isopentenyl diphosphate [lipid particle] + tridecaprenyl diphosphate [lipid particle] => diphosphate [lipid particle] + tetradecaprenyl diphosphate [lipid particle]
   Genes: YALI0D17556g
   Evidence: PMID 12702274
   Note: Reaction included due to orthology and bidirectional BLAST with S. cerevisiae gene, added by getModelFromHomology

50. cis-prenyltransferase step 12, EC 2.5.1.87
   10.9396 prot_Q6C8R7 [cytoplasm] + isopentenyl diphosphate [lipid particle] + tetradecaprenyl diphosphate [lipid particle] => diphosphate [lipid particle] + pentadecaprenyl diphosphate [lipid particle]
   Genes: YALI0D17556g
   Evidence: PMID 12702274
   Note: Reaction included due to orthology and bidirectional BLAST with S. cerevisiae gene, added by getModelFromHomology

51. cis-prenyltransferase step 13, EC 2.5.1.87
   10.8891 prot_Q6C8R7 [cytoplasm] + isopentenyl diphosphate [lipid particle] + pentadecaprenyl diphosphate [lipid particle] => diphosphate [lipid particle] + hexadecaprenyl diphosphate [lipid particle]
   Genes: YALI0D17556g
   Evidence: PMID 12702274
   Note: Reaction included due to orthology and bidirectional BLAST with S. cerevisiae gene, added by getModelFromHomology

52. cis-prenyltransferase step 15, EC 2.5.1.87
   1.31673 prot_Q6CBH1 [cytoplasm] + heptadecaprenyl diphosphate [lipid particle] + isopentenyl diphosphate [lipid particle] => diphosphate [lipid particle] + octadecaprenyl diphosphate [lipid particle]
   Genes: YALI0C18799g
   Evidence: PMID 12702274
   Note: Reaction included due to orthology and bidirectional BLAST with S. cerevisiae gene, added by getModelFromHomology

53. cis-prenyltransferase step 15 (reversible), EC 2.5.1.87
   9.60402 prot_Q6CBH1 [cytoplasm] + diphosphate [lipid particle] + octadecaprenyl diphosphate [lipid particle] => heptadecaprenyl diphosphate [lipid particle] + isopentenyl diphosphate [lipid particle]
   Genes: YALI0C18799g
   Evidence: PMID 12702274
   Note: Reaction included due to orthology and bidirectional BLAST with S. cerevisiae gene, added by getModelFromHomology

54. cis-prenyltransferase step 15, EC 2.5.1.87
   10.8049 prot_Q6C8R7 [cytoplasm] + heptadecaprenyl diphosphate [lipid particle] + isopentenyl diphosphate [lipid particle] => diphosphate [lipid particle] + octadecaprenyl diphosphate [lipid particle]
   Genes: YALI0D17556g
   Evidence: PMID 12702274
   Note: Reaction included due to orthology and bidirectional BLAST with S. cerevisiae gene, added by getModelFromHomology

55. cis-prenyltransferase step 15 (reversible), EC 2.5.1.87
   10.7698 prot_Q6C8R7 [cytoplasm] + diphosphate [lipid particle] + octadecaprenyl diphosphate [lipid particle] => heptadecaprenyl diphosphate [lipid particle] + isopentenyl diphosphate [lipid particle]
   Genes: YALI0D17556g
   Evidence: PMID 12702274
   Note: Reaction included due to orthology and bidirectional BLAST with S. cerevisiae gene, added by getModelFromHomology

56. cis-prenyltransferase step 16, EC 2.5.1.87
   1.31673 prot_Q6CBH1 [cytoplasm] + isopentenyl diphosphate [lipid particle] + octadecaprenyl diphosphate [lipid particle] => diphosphate [lipid particle] + nonadecaprenyl diphosphate [lipid particle]
   Genes: YALI0C18799g
   Evidence: PMID 12702274
   Note: Reaction included due to orthology and bidirectional BLAST with S. cerevisiae gene, added by getModelFromHomology

57. cis-prenyltransferase step 17, EC 2.5.1.87
   1.31673 prot_Q6CBH1 [cytoplasm] + isopentenyl diphosphate [lipid particle] + nonadecaprenyl diphosphate [lipid particle] => diphosphate [lipid particle] + icosaprenyl diphosphate [lipid particle]
   Genes: YALI0C18799g
   Evidence: PMID 12702274
   Note: Reaction included due to orthology and bidirectional BLAST with S. cerevisiae gene, added by getModelFromHomology

58. cis-prenyltransferase step 18, EC 2.5.1.87
   1.31673 prot_Q6CBH1 [cytoplasm] + icosaprenyl diphosphate [lipid particle] + isopentenyl diphosphate [lipid particle] => diphosphate [lipid particle] + henicosaprenyl diphosphate [lipid particle]
   Genes: YALI0C18799g
   Evidence: PMID 12702274
   Note: Reaction included due to orthology and bidirectional BLAST with S. cerevisiae gene, added by getModelFromHomology

59. cis-prenyltransferase step 19, EC 2.5.1.87
   1.31673 prot_Q6CBH1 [cytoplasm] + henicosaprenyl diphosphate [lipid particle] + isopentenyl diphosphate [lipid particle] => diphosphate [lipid particle] + docosaprenyl diphosphate [lipid particle]
   Genes: YALI0C18799g
   Evidence: PMID 12702274
   Note: Reaction included due to orthology and bidirectional BLAST with S. cerevisiae gene, added by getModelFromHomology

60. cis-prenyltransferase step 19, EC 2.5.1.87
   10.6831 prot_Q6C8R7 [cytoplasm] + henicosaprenyl diphosphate [lipid particle] + isopentenyl diphosphate [lipid particle] => diphosphate [lipid particle] + docosaprenyl diphosphate [lipid particle]
   Genes: YALI0D17556g
   Evidence: PMID 12702274
   Note: Reaction included due to orthology and bidirectional BLAST with S. cerevisiae gene, added by getModelFromHomology

61. cis-prenyltransferase step 18, EC 2.5.1.87
   10.709 prot_Q6C8R7 [cytoplasm] + icosaprenyl diphosphate [lipid particle] + isopentenyl diphosphate [lipid particle] => diphosphate [lipid particle] + henicosaprenyl diphosphate [lipid particle]
   Genes: YALI0D17556g
   Evidence: PMID 12702274
   Note: Reaction included due to orthology and bidirectional BLAST with S. cerevisiae gene, added by getModelFromHomology

62. cis-prenyltransferase step 17, EC 2.5.1.87
   10.7371 prot_Q6C8R7 [cytoplasm] + isopentenyl diphosphate [lipid particle] + nonadecaprenyl diphosphate [lipid particle] => diphosphate [lipid particle] + icosaprenyl diphosphate [lipid particle]
   Genes: YALI0D17556g
   Evidence: PMID 12702274
   Note: Reaction included due to orthology and bidirectional BLAST with S. cerevisiae gene, added by getModelFromHomology

63. cis-prenyltransferase step 16, EC 2.5.1.87
   10.7698 prot_Q6C8R7 [cytoplasm] + isopentenyl diphosphate [lipid particle] + octadecaprenyl diphosphate [lipid particle] => diphosphate [lipid particle] + nonadecaprenyl diphosphate [lipid particle]
   Genes: YALI0D17556g
   Evidence: PMID 12702274
   Note: Reaction included due to orthology and bidirectional BLAST with S. cerevisiae gene, added by getModelFromHomology

Genes: YALI0B08536g, YALI0E11099g, YALI0D14762g, YALI0B16126g, YALI0C18799g, YALI0D17556g, YALI0E05753g, YALI0D17050g, YALI0E04807g, YALI0F30481g, YALI0F04015g, YALI0B16038g, YALI0F05632g, YALI0E06193g, YALI0C18755g

Subsystem: Terpenoid backbone biosynthesis